Propanoate metabolism in Salmonella enterica subsp enterica serovar Newport str CVM 21554
Subsystem of AGORA2 Salmonella enterica subsp enterica serovar Newport str CVM 21554, a genome-scale metabolic model of Salmonella enterica subsp enterica serovar Newport str CVM 21554, version 2.01. It holds 11 reactions and 11 genes.

1. S Propane 1 2 diol dehydratase, EC 4.2.1.28
   (S)-propane-1,2-diol => H2O + Propanal  (cytosol)
   Genes: SEEN554_02875 or SEEN554_02880

2. Acetoacetyl Coenzyme A:Acetate Coa-Transferase, EC 6.2.1.16
   Acetoacetate + ATP + CoA => Acetoacetyl-CoA + AMP + Diphosphate  (cytosol)
   Genes: unknown gene and SEEN554_04065

3. 2-Oxobutanoate formate lyase, EC 2.3.1.54
   2-Oxobutanoate + CoA => Formate + Propanoyl-CoA  (cytosol)
   Genes: SEEN554_15730 or SEEN554_08635

4. 2-Methylcitrate Synthase, EC 2.3.3.5
   H2O + Oxaloacetate + Propanoyl-CoA => 2-methylcitrate(3-) + CoA + H+  (cytosol)
   Genes: SEEN554_11485

5. 2-methylcitrate dehydratase, EC 4.2.1.79
   2-methylcitrate(3-) => (Z)-but-2-ene-1,2,3-tricarboxylate + H2O  (cytosol)
   Genes: SEEN554_11480

6. 2-methylisocitrate dehydratase, EC 4.2.1.99
   (Z)-but-2-ene-1,2,3-tricarboxylate + H2O => (2S,3R)-3-hydroxybutane-1,2,3-tricarboxylate  (cytosol)

7. methylisocitrate lyase, EC 4.1.3.30
   (2S,3R)-3-hydroxybutane-1,2,3-tricarboxylate <=> Pyruvate + Succinate  (cytosol)
   Genes: SEEN554_11490

8. Phosphate acetyltransferase, EC 2.3.1.8
   phosphate + Propanoyl-CoA => CoA + Propanoyl phosphate  (cytosol)

9. Propionate kinase, EC 2.7.2.1
   ADP + Propanoyl phosphate <=> ATP + Propionate  (cytosol)
   Genes: (SEEN554_01410 or SEEN554_20015) or SEEN554_20015

10. Acetate Coenzyme A Ligase (ADP-Forming), EC 6.2.1.13
   ATP + CoA + Propionate => ADP + phosphate + Propanoyl-CoA  (cytosol)
   Genes: unknown gene and SEEN554_11475

11. Acetyl Coenzyme A Synthase (Propionate), EC 6.2.1.17
   ATP + CoA + Propionate => AMP + Propanoyl-CoA + Diphosphate  (cytosol)
   Genes: SEEN554_11475

Genes: SEEN554_02875, SEEN554_02880, SEEN554_04065, SEEN554_11475, SEEN554_11480, SEEN554_11490, SEEN554_11485, SEEN554_15730, SEEN554_08635, SEEN554_01410, SEEN554_20015